Cardiolipin Biosynthesis CL(18:2(9Z,12Z)/20:4(5Z,8Z,11Z,14Z)/20:3(11Z,14Z,17Z)/18:4(6Z,9Z,12Z,15Z)) (SMP0658248)

Organism: Rattus norvegicus
Category: Metabolite Pathway / Metabolic

Description:
Cardiolipin (CL) is an important component of the inner mitochondrial membrane where it constitutes about 20% of the total lipid composition. It is essential for the optimal function of numerous enzymes that are involved in mitochondrial energy metabolism (Wikipedia). Cardiolipin biosynthesis occurs mainly in the mitochondria, but there also exists an alternative synthesis route for CDP-diacylglycerol that takes place in the endoplasmic reticulum. This second route may supplement this pathway. All membrane-localized enzymes are coloured dark green in the image. First, dihydroxyacetone phosphate (or glycerone phosphate) from glycolysis is used by the cytosolic enzyme glycerol-3-phosphate dehydrogenase [NAD(+)] to synthesize sn-glycerol 3-phosphate. Second, the mitochondrial outer membrane enzyme glycerol-3-phosphate acyltransferase esterifies an acyl-group to the sn-1 position of sn-glycerol 3-phosphate to form 1-acyl-sn-glycerol 3-phosphate (lysophosphatidic acid or LPA). Third, the enzyme 1-acyl-sn-glycerol-3-phosphate acyltransferase converts LPA into phosphatidic acid (PA or 1,2-diacyl-sn-glycerol 3-phosphate) by esterifying an acyl-group to the sn-2 position of the glycerol backbone. PA is then transferred to the inner mitochondrial membrane to continue cardiolipin synthesis. Fourth, magnesium-dependent phosphatidate cytidylyltransferase catalyzes the conversion of PA into CDP-diacylglycerol. Fifth, CDP-diacylglycerol--glycerol-3-phosphate 3-phosphatidyltransferase synthesizes phosphatidylglycerophosphate (PGP). Sixth, phosphatidylglycerophosphatase and protein-tyrosine phosphatase dephosphorylates PGP to form phosphatidylglycerol (PG). Last, cardiolipin synthase catalyzes the synthesis of cardiolipin by transferring a phosphatidyl group from a second CDP-diacylglycerol to PG. It requires a divalent metal cation cofactor.

References:
PMID 15057822, PMID 22673903, PMID 15489334, PMID 15632090